A KEGG organism pathway
Organism: Pantoea vagans FDAARGOS_160 (Prokaryotes > Bacteria > Enterobacteria > Pantoea) (part 4 of 9)
Derived from the reference map by orthology, which does not show that the pathway is active here.

## Reaction sequence 35
3) N-Acetyl-L-glutamate 5-phosphate <=> N-Acetyl-L-glutamate 5-semialdehyde. N-Acetyl-L-glutamate 5-semialdehyde + Orthophosphate + NADP+ <=> N-Acetyl-L-glutamate 5-phosphate + NADPH + H+ (R03443, EC 1.2.1.38). Catalysed by N-acetyl-gamma-glutamyl-phosphate reductase: AL522_03820.
4) N-Acetyl-L-glutamate 5-semialdehyde <=> N-Acetylornithine. N-Acetylornithine + 2-Oxoglutarate <=> N-Acetyl-L-glutamate 5-semialdehyde + L-Glutamate (R02283, EC 2.6.1.11). Catalysed by acetylornithine/N-succinyldiaminopimelate aminotransferase: AL522_21765.
5) N-Acetylornithine <=> L-Ornithine. N-Acetylornithine + H2O <=> Acetate + L-Ornithine (R00669, EC 3.5.1.16). Catalysed by acetylornithine deacetylase: AL522_03825.

## Reaction sequence 36
1) IMP <=> Xanthosine 5'-phosphate. IMP + NAD+ + H2O <=> Xanthosine 5'-phosphate + NADH + H+ (R01130, EC 1.1.1.205). Catalysed by IMP dehydrogenase: AL522_18385.
2) Xanthosine 5'-phosphate <=> GMP. ATP + Xanthosine 5'-phosphate + Ammonia <=> AMP + Diphosphate + GMP (R01230, EC 6.3.5.2). Catalysed by GMP synthase (glutamine-hydrolysing): AL522_12320, AL522_18380. Alternatively: ATP + Xanthosine 5'-phosphate + L-Glutamine + H2O <=> AMP + Diphosphate + GMP + L-Glutamate (R01231, EC 6.3.5.2). Catalysed by GMP synthase (glutamine-hydrolysing): AL522_12320, AL522_18380.
3) GMP <=> GDP. ATP + GMP <=> ADP + GDP (R00332, EC 2.7.4.8). Catalysed by guanylate kinase: AL522_04195.
4) GDP <=> GTP. ATP + GDP <=> ADP + GTP (R00330, EC 2.7.4.6). Catalysed by nucleoside-diphosphate kinase: AL522_18455.

## Reaction sequence 37
1) UMP <=> UDP. ATP + UMP <=> ADP + UDP (R00158, EC 2.7.4.22). Catalysed by uridylate kinase: AL522_07970.
2) UDP <=> UTP. ATP + UDP <=> ADP + UTP (R00156, EC 2.7.4.6). Catalysed by nucleoside-diphosphate kinase: AL522_18455.
3) UTP <=> CTP. ATP + UTP + Ammonia <=> ADP + Orthophosphate + CTP (R00571, EC 6.3.4.2). Catalysed by CTP synthase: AL522_00700, pyrG (AL522_19400). Alternatively: ATP + UTP + L-Glutamine + H2O <=> ADP + Orthophosphate + CTP + L-Glutamate (R00573, EC 6.3.4.2). Catalysed by CTP synthase: AL522_00700, pyrG.
4) CTP <=> CDP. ATP + CDP <=> ADP + CTP (R00570, EC 2.7.4.6). Catalysed by nucleoside-diphosphate kinase: AL522_18455.

## Reaction sequence 38
1) D-Glucuronate <=> D-Fructuronate (R01482, EC 5.3.1.12). Catalysed by glucuronate isomerase: AL522_20805.
2) D-Fructuronate <=> D-Mannonate. D-Mannonate + NAD+ <=> D-Fructuronate + NADH + H+ (R02454, EC 1.1.1.57). Catalysed by fructuronate reductase: AL522_16925.
3) D-Mannonate <=> 2-Dehydro-3-deoxy-D-gluconate. D-Mannonate <=> 2-Dehydro-3-deoxy-D-gluconate + H2O (R05606, EC 4.2.1.8). Catalysed by mannonate dehydratase: uxuA (AL522_22305); mannonate dehydratase: AL522_16910.
4) 2-Dehydro-3-deoxy-D-gluconate <=> 2-Dehydro-3-deoxy-6-phospho-D-gluconate. ATP + 2-Dehydro-3-deoxy-D-gluconate <=> ADP + 2-Dehydro-3-deoxy-6-phospho-D-gluconate (R01541, EC 2.7.1.45). Catalysed by 2-dehydro-3-deoxygluconokinase: AL522_04600, AL522_05000.
5) 2-Dehydro-3-deoxy-6-phospho-D-gluconate <=> Pyruvate + D-Glyceraldehyde 3-phosphate. 2-Dehydro-3-deoxy-6-phospho-D-gluconate <=> D-Glyceraldehyde 3-phosphate + Pyruvate (R05605, EC 4.1.2.14). Catalysed by 2-dehydro-3-deoxyphosphogluconate aldolase / (4S)-4-hydroxy-2-oxoglutarate aldolase: AL522_15405.

## Reaction sequence 39
1) Sedoheptulose 7-phosphate <=> D-glycero-beta-D-manno-Heptose 7-phosphate (R05645, EC 5.3.1.28). Catalysed by D-sedoheptulose 7-phosphate isomerase: gmhA (AL522_08305).
2) D-glycero-beta-D-manno-Heptose 7-phosphate <=> D-glycero-beta-D-manno-Heptose 1,7-bisphosphate. ATP + D-glycero-beta-D-manno-Heptose 7-phosphate <=> ADP + D-glycero-beta-D-manno-Heptose 1,7-bisphosphate (R05646, EC 2.7.1.167). Catalysed by D-beta-D-heptose 7-phosphate kinase / D-beta-D-heptose 1-phosphate adenosyltransferase: AL522_20430.
3) D-glycero-beta-D-manno-Heptose 1,7-bisphosphate <=> D-glycero-beta-D-manno-Heptose 1-phosphate. D-glycero-beta-D-manno-Heptose 1,7-bisphosphate + H2O <=> D-glycero-beta-D-manno-Heptose 1-phosphate + Orthophosphate (R05647, EC 3.1.3.82). Catalysed by D-glycero-D-manno-heptose 1,7-bisphosphate phosphatase: AL522_08110.
4) D-glycero-beta-D-manno-Heptose 1-phosphate <=> ADP-D-glycero-beta-D-manno-heptose. ATP + D-glycero-beta-D-manno-Heptose 1-phosphate <=> Diphosphate + ADP-D-glycero-beta-D-manno-heptose (R05644, EC 2.7.7.70). Catalysed by D-beta-D-heptose 7-phosphate kinase / D-beta-D-heptose 1-phosphate adenosyltransferase: AL522_20430.
5) ADP-D-glycero-beta-D-manno-heptose <=> ADP-L-glycero-beta-D-manno-heptose (R05176, EC 5.1.3.20). Catalysed by ADP-L-glycero-D-manno-heptose 6-epimerase: AL522_04035.

## Reaction sequence 40
1) L-Histidine <=> Urocanate. L-Histidine <=> Urocanate + Ammonia (R01168, EC 4.3.1.3). Catalysed by histidine ammonia-lyase: hutH (AL522_10530).
2) Urocanate <=> 4-Imidazolone-5-propanoate. 4-Imidazolone-5-propanoate <=> Urocanate + H2O (R02914, EC 4.2.1.49). Catalysed by urocanate hydratase: AL522_10525.
3) 4-Imidazolone-5-propanoate <=> N-Formimino-L-glutamate. 4-Imidazolone-5-propanoate + H2O <=> N-Formimino-L-glutamate (R02288, EC 3.5.2.7). Catalysed by imidazolonepropionase: AL522_10550.
4) N-Formimino-L-glutamate <=> N-Formyl-L-glutamate. N-Formimino-L-glutamate + H2O <=> N-Formyl-L-glutamate + Ammonia (R02286, EC 3.5.3.13). Catalysed by formimidoylglutamate deiminase: AL522_10545.
5) N-Formyl-L-glutamate <=> L-Glutamate. N-Formyl-L-glutamate + H2O <=> Formate + L-Glutamate (R00525, EC 3.5.1.68). Catalysed by N-formylglutamate deformylase: hutG (AL522_10555).

## Reaction sequence 41
1) L-Aspartate <=> Iminoaspartate. L-Aspartate + Oxygen <=> Iminoaspartate + Hydrogen peroxide (R00481, EC 1.4.3.16). Catalysed by L-aspartate oxidase: AL522_18645.
2) Iminoaspartate <=> Quinolinate. Quinolinate + 2 H2O + Orthophosphate <=> Iminoaspartate + Glycerone phosphate (R04292, EC 2.5.1.72). Catalysed by quinolinate synthase: AL522_10165.
3) Quinolinate <=> Nicotinate D-ribonucleotide. Nicotinate D-ribonucleotide + Diphosphate + CO2 <=> Quinolinate + 5-Phospho-alpha-D-ribose 1-diphosphate (R03348, EC 2.4.2.19). Catalysed by nicotinate-nucleotide pyrophosphorylase (carboxylating): AL522_07660.
4) Nicotinate D-ribonucleotide <=> Deamino-NAD+. ATP + Nicotinate D-ribonucleotide <=> Diphosphate + Deamino-NAD+ (R03005, EC 2.7.7.1, 2.7.7.18). Catalysed by nicotinate-nucleotide adenylyltransferase: AL522_09795; HTH-type transcriptional regulator, transcriptional repressor of NAD biosynthesis genes: AL522_07190.
5) Deamino-NAD+ <=> NAD+. ATP + Deamino-NAD+ + Ammonia <=> AMP + Diphosphate + NAD+ (R00189, EC 6.3.1.5). Catalysed by NAD+ synthase: nadE (AL522_12865).

## Reaction sequence 42
1) L-Valine <=> 3-Methyl-2-oxobutanoic acid. Reaction R01214 (AL522_03700), as in step 5 of reaction sequence 7.
2) 3-Methyl-2-oxobutanoic acid <=> 2-Dehydropantoate. 5,10-Methylenetetrahydrofolate + 3-Methyl-2-oxobutanoic acid + H2O <=> Tetrahydrofolate + 2-Dehydropantoate (R01226, EC 2.1.2.11). Catalysed by 3-methyl-2-oxobutanoate hydroxymethyltransferase: panB (AL522_07835).
3) 2-Dehydropantoate <=> (R)-Pantoate. (R)-Pantoate + NADP+ <=> 2-Dehydropantoate + NADPH + H+ (R02472, EC 1.1.1.169). Catalysed by 2-dehydropantoate 2-reductase: AL522_09155, AL522_16550.
4) New starting compound: L-Aspartate <=> beta-Alanine. L-Aspartate <=> beta-Alanine + CO2 (R00489, EC 4.1.1.11). Catalysed by aspartate 1-decarboxylase: panD (AL522_07825).
5) (R)-Pantoate + beta-Alanine <=> Pantothenate. ATP + (R)-Pantoate + beta-Alanine <=> AMP + Diphosphate + Pantothenate (R02473, EC 6.3.2.1). Catalysed by pantoate--beta-alanine ligase: AL522_07830.

## Reaction sequence 43
1) Pantothenate <=> D-4'-Phosphopantothenate. ATP + Pantothenate <=> ADP + D-4'-Phosphopantothenate (R03018, EC 2.7.1.33). Catalysed by type I pantothenate kinase: AL522_05395.
2) D-4'-Phosphopantothenate <=> (R)-4'-Phosphopantothenoyl-L-cysteine. CTP + D-4'-Phosphopantothenate + L-Cysteine <=> CMP + Diphosphate + (R)-4'-Phosphopantothenoyl-L-cysteine (R04231, EC 6.3.2.5). Catalysed by phosphopantothenoylcysteine decarboxylase / phosphopantothenate---cysteine ligase: coaBC (AL522_04110).
3) (R)-4'-Phosphopantothenoyl-L-cysteine <=> Pantetheine 4'-phosphate. (R)-4'-Phosphopantothenoyl-L-cysteine <=> Pantetheine 4'-phosphate + CO2 (R03269, EC 4.1.1.36). Catalysed by phosphopantothenoylcysteine decarboxylase / phosphopantothenate---cysteine ligase: coaBC.
4) Pantetheine 4'-phosphate <=> Dephospho-CoA. ATP + Pantetheine 4'-phosphate <=> Diphosphate + Dephospho-CoA (R03035, EC 2.7.7.3). Catalysed by pantetheine-phosphate adenylyltransferase: AL522_04085.
5) Dephospho-CoA <=> CoA. ATP + Dephospho-CoA <=> ADP + CoA (R00130, EC 2.7.1.24). Catalysed by dephospho-CoA kinase: AL522_07635.

## Reaction sequence 44
1) Pimeloyl-[acyl-carrier protein] <=> 8-Amino-7-oxononanoate. Pimeloyl-[acyl-carrier protein] + L-Alanine <=> 8-Amino-7-oxononanoate + Acyl-carrier protein + CO2 (R10124, EC 2.3.1.47). Catalysed by 8-amino-7-oxononanoate synthase: bioF (AL522_10280).
2) New starting compound: Pimeloyl-CoA <=> 8-Amino-7-oxononanoate. Pimeloyl-CoA + L-Alanine <=> 8-Amino-7-oxononanoate + CoA + CO2 (R03210, EC 2.3.1.47). Catalysed by 8-amino-7-oxononanoate synthase: bioF.
3) 8-Amino-7-oxononanoate <=> 7,8-Diaminononanoate. S-Adenosyl-L-methionine + 8-Amino-7-oxononanoate <=> S-Adenosyl-4-methylthio-2-oxobutanoate + 7,8-Diaminononanoate (R03231, EC 2.6.1.62). Catalysed by adenosylmethionine---8-amino-7-oxononanoate aminotransferase: AL522_10270.
4) 7,8-Diaminononanoate <=> Dethiobiotin. ATP + 7,8-Diaminononanoate + CO2 <=> ADP + Orthophosphate + Dethiobiotin (R03182, EC 6.3.3.3). Catalysed by dethiobiotin synthetase: AL522_10290, AL522_14170.
5) Dethiobiotin <=> Biotin. Dethiobiotin + Sulfur donor + 2 S-Adenosyl-L-methionine + 2 e- + 2 H+ <=> Biotin + 2 L-Methionine + 2 5'-Deoxyadenosine (R01078, EC 2.8.1.6). Catalysed by biotin synthase: AL522_10275.

## Reaction sequence 45
1) D-Galacturonate <=> D-Tagaturonate (R01983, EC 5.3.1.12). Catalysed by glucuronate isomerase: AL522_20805.
2) D-Tagaturonate <=> D-Altronate. D-Altronate + NAD+ <=> D-Tagaturonate + NADH + H+ (R02555, EC 1.1.1.58). Catalysed by tagaturonate reductase: AL522_20800.
3) D-Altronate <=> 2-Dehydro-3-deoxy-D-gluconate. D-Altronate <=> 2-Dehydro-3-deoxy-D-gluconate + H2O (R01540, EC 4.2.1.7). Catalysed by altronate hydrolase: AL522_20795.
4) 2-Dehydro-3-deoxy-D-gluconate <=> 2-Dehydro-3-deoxy-6-phospho-D-gluconate. Reaction R01541 (AL522_04600, AL522_05000), as in step 4 of reaction sequence 38.
5) 2-Dehydro-3-deoxy-6-phospho-D-gluconate <=> Pyruvate + D-Glyceraldehyde 3-phosphate. Reaction R05605 (AL522_15405), as in step 5 of reaction sequence 38.

## Reaction sequence 46
1) L-Arginine <=> N2-Succinyl-L-arginine. Succinyl-CoA + L-Arginine <=> CoA + N2-Succinyl-L-arginine (R00832, EC 2.3.1.109). Catalysed by arginine N-succinyltransferase: AL522_12830.
2) N2-Succinyl-L-arginine <=> N2-Succinyl-L-ornithine. N2-Succinyl-L-arginine + 2 H2O <=> N2-Succinyl-L-ornithine + CO2 + 2 Ammonia (R04189, EC 3.5.3.23). Catalysed by succinylarginine dihydrolase: astB (AL522_12840).
3) N2-Succinyl-L-ornithine <=> N-Succinyl-L-glutamate 5-semialdehyde. N2-Succinyl-L-ornithine + 2-Oxoglutarate <=> N-Succinyl-L-glutamate 5-semialdehyde + L-Glutamate (R04217, EC 2.6.1.81). Catalysed by succinylornithine aminotransferase: AL522_12825.
4) N-Succinyl-L-glutamate 5-semialdehyde <=> N-Succinyl-L-glutamate. N-Succinyl-L-glutamate 5-semialdehyde + NAD+ + H2O <=> N-Succinyl-L-glutamate + NADH + H+ (R05049, EC 1.2.1.71). Catalysed by succinylglutamic semialdehyde dehydrogenase: astD (AL522_12835).
5) N-Succinyl-L-glutamate <=> L-Glutamate. N-Succinyl-L-glutamate + H2O <=> L-Glutamate + Succinate (R00411, EC 3.5.1.96). Catalysed by succinylglutamate desuccinylase: astE (AL522_12845).

## Reaction sequence 47
1) GTP <=> (8S)-3',8-Cyclo-7,8-dihydroguanosine 5'-triphosphate. GTP + S-Adenosyl-L-methionine + Reduced acceptor <=> (8S)-3',8-Cyclo-7,8-dihydroguanosine 5'-triphosphate + 5'-Deoxyadenosine + L-Methionine + Acceptor (R09394, EC 4.1.99.22). Catalysed by GTP 3',8-cyclase: AL522_10310.
2) (8S)-3',8-Cyclo-7,8-dihydroguanosine 5'-triphosphate <=> Precursor Z. (8S)-3',8-Cyclo-7,8-dihydroguanosine 5'-triphosphate + H2O <=> Precursor Z + Diphosphate (R11372, EC 4.6.1.17). Catalysed by cyclic pyranopterin monophosphate synthase: moaC (AL522_10320).
3) Precursor Z <=> Molybdopterin. Precursor Z + 2 Thiocarboxy-[sulfur-carrier protein] <=> Molybdopterin + 2 Sulfur-carrier protein (R09395, EC 2.8.1.12). Catalysed by molybdopterin synthase catalytic subunit: AL522_10330.
4) Molybdopterin <=> Adenylated molybdopterin. ATP + Molybdopterin <=> Diphosphate + Adenylated molybdopterin (R09726, EC 2.7.7.75). Catalysed by molybdopterin adenylyltransferase: moaB (AL522_10315); molybdopterin adenylyltransferase: AL522_07320.
5) Adenylated molybdopterin <=> Molybdoenzyme molybdenum cofactor. Adenylated molybdopterin + Molybdate <=> Molybdoenzyme molybdenum cofactor + AMP + H2O (R09735, EC 2.10.1.1). Catalysed by molybdopterin molybdotransferase: AL522_10670.

## Reaction sequence 48
1) Uracil <=> (Z)-3-Ureidoacrylate peracid. Uracil + Reduced FMN + Oxygen <=> (Z)-3-Ureidoacrylate peracid + FMN (R09936, EC 1.14.99.46). Catalysed by pyrimidine oxygenase: rutA (AL522_11305); flavin reductase: rutF (AL522_11285).
2) (Z)-3-Ureidoacrylate peracid <=> (Z)-3-Peroxyaminoacrylate. (Z)-3-Ureidoacrylate peracid + H2O <=> (Z)-3-Peroxyaminoacrylate + Carbamate (R09947, EC 3.5.1.110). Catalysed by ureidoacrylate peracid hydrolase: rutB (AL522_11300).
3) (Z)-3-Peroxyaminoacrylate <=> Aminoacrylate (R09982). Catalysed by aminoacrylate peracid reductase: rutC (AL522_11295).
4) Aminoacrylate <=> 3-Oxopropanoate. Aminoacrylate + H2O <=> 3-Oxopropanoate + Ammonia (R09983, EC 3.5.1.-). Catalysed by aminoacrylate hydrolase: rutD (AL522_11290).
5) 3-Oxopropanoate <=> 3-Hydroxypropanoate. 3-Hydroxypropanoate + NADP+ <=> 3-Oxopropanoate + NADPH + H+ (R09289, EC 1.1.1.-). Catalysed by 3-hydroxypropanoate dehydrogenase: AL522_04715; 3-hydroxy acid dehydrogenase / malonic semialdehyde reductase: AL522_14120.

## Reaction sequence 49
1) IMP <=> N6-(1,2-Dicarboxyethyl)-AMP. GTP + IMP + L-Aspartate <=> GDP + Orthophosphate + N6-(1,2-Dicarboxyethyl)-AMP (R01135, EC 6.3.4.4). Catalysed by adenylosuccinate synthase: AL522_21105.
2) N6-(1,2-Dicarboxyethyl)-AMP <=> AMP. N6-(1,2-Dicarboxyethyl)-AMP <=> Fumarate + AMP (R01083, EC 4.3.2.2). Catalysed by adenylosuccinate lyase: AL522_11985.
3) AMP <=> ADP. ATP + AMP <=> 2 ADP (R00127, EC 2.7.4.3). Catalysed by adenylate kinase: AL522_09410.
4) ADP <=> ATP. ATP + NDP <=> ADP + Nucleoside triphosphate (R00331, EC 2.7.4.6). Catalysed by nucleoside-diphosphate kinase: AL522_18455.

## Reaction sequence 50
1) L-Arginine <=> Agmatine. L-Arginine <=> Agmatine + CO2 (R00566, EC 4.1.1.19). Catalysed by arginine decarboxylase: AL522_19910.
2) Agmatine <=> Putrescine. Agmatine + H2O <=> Putrescine + Urea (R01157, EC 3.5.3.11). Catalysed by agmatinase: speB (AL522_19905).
3) New starting compound: S-Adenosyl-L-methionine <=> S-Adenosylmethioninamine. Reaction R00178 (AL522_07775), as in step 2 of reaction sequence 8.
4) S-Adenosylmethioninamine + Putrescine <=> Spermidine. Reaction R01920 (AL522_07780), as in step 3 of reaction sequence 8.

## Reaction sequence 51
1) D-Ribulose 5-phosphate <=> D-Arabinose 5-phosphate. D-Arabinose 5-phosphate <=> D-Ribulose 5-phosphate (R01530, EC 5.3.1.13). Catalysed by arabinose-5-phosphate isomerase: AL522_06325.
2) D-Arabinose 5-phosphate <=> 3-Deoxy-D-manno-octulosonate 8-phosphate. 3-Deoxy-D-manno-octulosonate 8-phosphate + Orthophosphate <=> Phosphoenolpyruvate + D-Arabinose 5-phosphate + H2O (R03254, EC 2.5.1.55). Catalysed by 2-dehydro-3-deoxyphosphooctonate aldolase (KDO 8-P synthase): AL522_12645.
3) 3-Deoxy-D-manno-octulosonate 8-phosphate <=> 3-Deoxy-D-manno-octulosonate. 3-Deoxy-D-manno-octulosonate 8-phosphate + H2O <=> 3-Deoxy-D-manno-octulosonate + Orthophosphate (R03350, EC 3.1.3.45). Catalysed by 3-deoxy-D-manno-octulosonate 8-phosphate phosphatase (KDO 8-P phosphatase): kdsC (AL522_06320).
4) 3-Deoxy-D-manno-octulosonate <=> CMP-3-deoxy-D-manno-octulosonate. CTP + 3-Deoxy-D-manno-octulosonate <=> Diphosphate + CMP-3-deoxy-D-manno-octulosonate (R03351, EC 2.7.7.38). Catalysed by 3-deoxy-manno-octulosonate cytidylyltransferase (CMP-KDO synthetase): AL522_11005.

## Reaction sequence 52
1) Sulfate <=> Adenylyl sulfate. ATP + Sulfate <=> Diphosphate + Adenylyl sulfate (R00529, EC 2.7.7.4). Catalysed by sulfate adenylyltransferase subunit 1: AL522_19345; sulfate adenylyltransferase subunit 2: AL522_19350.
2) Adenylyl sulfate <=> 3'-Phosphoadenylyl sulfate. ATP + Adenylyl sulfate <=> ADP + 3'-Phosphoadenylyl sulfate (R00509, EC 2.7.1.25). Catalysed by adenylylsulfate kinase: cysC (AL522_19340).
3) 3'-Phosphoadenylyl sulfate <=> Sulfite. Thioredoxin + 3'-Phosphoadenylyl sulfate <=> Thioredoxin disulfide + Sulfite + Adenosine 3',5'-bisphosphate (R02021, EC 1.8.4.8). Catalysed by phosphoadenosine phosphosulfate reductase: AL522_19370.
4) Sulfite <=> Hydrogen sulfide. Hydrogen sulfide + 3 NADP+ + 3 H2O <=> Sulfite + 3 NADPH + 3 H+ (R00858, EC 1.8.1.2). Catalysed by sulfite reductase (NADPH) flavoprotein alpha-component: AL522_06260, cysJ (AL522_19380); sulfite reductase (NADPH) hemoprotein beta-component: AL522_19375.

## Reaction sequence 53
1) Glycine + Lipoylprotein <=> [Protein]-S8-aminomethyldihydrolipoyllysine + CO2 (R03425, EC 1.4.4.2). Catalysed by glycine cleavage system P protein (glycine dehydrogenase): AL522_19795.
2) [Protein]-S8-aminomethyldihydrolipoyllysine + Tetrahydrofolate <=> Dihydrolipoylprotein + 5,10-Methylenetetrahydrofolate + Ammonia (R04125, EC 2.1.2.10). Catalysed by glycine cleavage system T protein (aminomethyltransferase): gcvT (AL522_19805).
3) Dihydrolipoylprotein <=> Lipoylprotein. Dihydrolipoylprotein + NAD+ <=> Lipoylprotein + NADH + H+ (R03815, EC 1.8.1.4). Catalysed by dihydrolipoyl dehydrogenase: lpdA.
4) From the substrate of step 2: Glycine + Tetrahydrofolate <=> Ammonia + 5,10-Methylenetetrahydrofolate. Glycine + Tetrahydrofolate + NAD+ <=> 5,10-Methylenetetrahydrofolate + Ammonia + CO2 + NADH + H+ (R01221, EC 1.4.1.27). Catalysed by glycine cleavage system P protein (glycine dehydrogenase): AL522_19795; dihydrolipoyl dehydrogenase: lpdA; glycine cleavage system T protein (aminomethyltransferase): gcvT; glycine cleavage system H protein: gcvH (AL522_19800).

## Reaction sequence 54
1) D-Galactose <=> alpha-D-Galactose (R10619, EC 5.1.3.3). Catalysed by aldose 1-epimerase: galM (AL522_10205).
2) alpha-D-Galactose <=> alpha-D-Galactose 1-phosphate. ATP + alpha-D-Galactose <=> ADP + alpha-D-Galactose 1-phosphate (R01092, EC 2.7.1.6). Catalysed by galactokinase: AL522_10210.
3) alpha-D-Galactose 1-phosphate + UDP-glucose <=> UDP-alpha-D-galactose + D-Glucose 1-phosphate. UDP-glucose + alpha-D-Galactose 1-phosphate <=> D-Glucose 1-phosphate + UDP-alpha-D-galactose (R00955, EC 2.7.7.12). Catalysed by UDPglucose--hexose-1-phosphate uridylyltransferase: AL522_10215.
4) UDP-alpha-D-galactose <=> UDP-glucose. UDP-glucose <=> UDP-alpha-D-galactose (R00291, EC 5.1.3.2). Catalysed by UDP-glucose 4-epimerase: galE (AL522_16755).

## Reaction sequence 55
1) 3-Methyl-2-oxobutanoic acid + Acetyl-CoA <=> alpha-Isopropylmalate. alpha-Isopropylmalate + CoA <=> Acetyl-CoA + 3-Methyl-2-oxobutanoic acid + H2O (R01213, EC 2.3.3.13). Catalysed by 2-isopropylmalate synthase: AL522_07510, leuA (AL522_13670).
2) alpha-Isopropylmalate => (2R,3S)-3-Isopropylmalate. alpha-Isopropylmalate <=> 2-Isopropylmaleate + H2O (R03968, EC 4.2.1.33). Catalysed by 3-isopropylmalate/(R)-2-methylmalate dehydratase large subunit: leuC (AL522_07500); 3-isopropylmalate/(R)-2-methylmalate dehydratase small subunit: leuD (AL522_07495). Then: (2R,3S)-3-Isopropylmalate <=> 2-Isopropylmaleate + H2O (R04001, EC 4.2.1.33). Catalysed by 3-isopropylmalate/(R)-2-methylmalate dehydratase large subunit: leuC; 3-isopropylmalate/(R)-2-methylmalate dehydratase small subunit: leuD.
3) (2R,3S)-3-Isopropylmalate <=> 4-Methyl-2-oxopentanoate. (2R,3S)-3-Isopropylmalate + NAD+ <=> (2S)-2-Isopropyl-3-oxosuccinate + NADH + H+ (R04426, EC 1.1.1.85). Catalysed by 3-isopropylmalate dehydrogenase: leuB (AL522_07505). Then: 4-Methyl-2-oxopentanoate + CO2 <=> (2S)-2-Isopropyl-3-oxosuccinate (R01652). Non-enzymatic.

## Reaction sequence 56 (genes listed for only part of it)
1) Acetyl-CoA <=> Malonyl-CoA. ATP + Acetyl-CoA + HCO3- <=> ADP + Orthophosphate + Malonyl-CoA (R00742, EC 6.4.1.2). Catalysed by acetyl-CoA carboxylase, biotin carboxylase subunit: AL522_04630, accC (AL522_21315); acetyl-CoA carboxylase carboxyl transferase subunit alpha: AL522_08040; acetyl-CoA carboxylase carboxyl transferase subunit beta: AL522_17665; acetyl-CoA carboxylase biotin carboxyl carrier protein: AL522_21310.
2) Malonyl-CoA <=> Malonyl-[acyl-carrier protein]. Malonyl-CoA + Acyl-carrier protein <=> CoA + Malonyl-[acyl-carrier protein] (R01626, EC 2.3.1.39). Catalysed by [acyl-carrier-protein] S-malonyltransferase: fabD (AL522_11810).
3) From the substrate of step 1: Acetyl-CoA <=> Acetyl-[acyl-carrier protein]. Reaction R01624. No gene is listed for this step.
4) Acetyl-[acyl-carrier protein] + Malonyl-[acyl-carrier protein] <=> Acetoacetyl-[acp]. Reaction R04355 (AL522_11570, AL522_17715, AL522_11585, fabF), as in step 1 of reaction sequence 1.
  Alternative to steps 3-4: Acetyl-CoA + Malonyl-[acyl-carrier protein] <=> Acetoacetyl-[acp]. Acetyl-CoA + Malonyl-[acyl-carrier protein] <=> Acetoacetyl-[acp] + CoA + CO2 (R10707, EC 2.3.1.180). Catalysed by 3-oxoacyl-[acyl-carrier-protein] synthase III: AL522_11805.

## Reaction sequence 57
1) Octanoyl-[acp] <=> [Lipoyl-carrier protein E2]-N6-octanoyl-L-lysine. Octanoyl-[acp] + Lipoyl-carrier protein E2 <=> [Lipoyl-carrier protein E2]-N6-octanoyl-L-lysine + Acyl-carrier protein (R12427, EC 2.3.1.181). Catalysed by lipoyl(octanoyl) transferase: AL522_09755.
2) [Lipoyl-carrier protein E2]-N6-octanoyl-L-lysine <=> Enzyme N6-(dihydrolipoyl)lysine. [Lipoyl-carrier protein E2]-N6-octanoyl-L-lysine + [Fe-S] cluster scaffold protein carrying a [4Fe-4S]2+ cluster + 2 S-Adenosyl-L-methionine + 2 Reduced [2Fe-2S] ferredoxin + 8 H+ <=> Enzyme N6-(dihydrolipoyl)lysine + [Fe-S] cluster scaffold protein + 2 Hydrogen sulfide + 4 Fe2+ + 2 L-Methionine + 2 5'-Deoxyadenosine + 2 Oxidized [2Fe-2S] ferredoxin (R12423, EC 2.8.1.8). Catalysed by lipoyl synthase: lipA (AL522_09750).
3) From the substrate of step 1: Octanoyl-[acp] <=> [Glycine cleavage system H]-N6-octanoyl-L-lysine. Octanoyl-[acp] + Glycine cleavage system H <=> [Glycine cleavage system H]-N6-octanoyl-L-lysine + Acyl-carrier protein (R12428, EC 2.3.1.181). Catalysed by lipoyl(octanoyl) transferase: AL522_09755.
4) [Glycine cleavage system H]-N6-octanoyl-L-lysine <=> Dihydrolipoylprotein. [Glycine cleavage system H]-N6-octanoyl-L-lysine + [Fe-S] cluster scaffold protein carrying a [4Fe-4S]2+ cluster + 2 S-Adenosyl-L-methionine + 2 Reduced [2Fe-2S] ferredoxin + 8 H+ <=> Dihydrolipoylprotein + [Fe-S] cluster scaffold protein + 2 Hydrogen sulfide + 4 Fe2+ + 2 L-Methionine + 2 5'-Deoxyadenosine + 2 Oxidized [2Fe-2S] ferredoxin (R12424, EC 2.8.1.8). Catalysed by lipoyl synthase: lipA.

## Reaction sequence 58
1) GMP <=> Guanosine. GMP + H2O <=> Guanosine + Orthophosphate (R01227, EC 3.1.3.5, 3.1.3.-). Catalysed by 5'-nucleotidase: AL522_09910; 5'/3'-nucleotidase: AL522_19310; 5'-nucleotidase / UDP-sugar diphosphatase: ushA; GMP/IMP 5'-nucleotidase: AL522_21890.
2) Guanosine <=> Guanine. Guanosine + Orthophosphate <=> Guanine + alpha-D-Ribose 1-phosphate (R02147, EC 2.4.2.1). Catalysed by purine-nucleoside phosphorylase: deoD; purine-nucleoside/S-methyl-5'-thioadenosine phosphorylase / adenosine deaminase: AL522_19100, AL522_20755; purine/pyrimidine-nucleoside phosphorylase: AL522_08585.
3) Guanine <=> Xanthine. Guanine + H2O <=> Xanthine + Ammonia (R01676, EC 3.5.4.3). Catalysed by guanine deaminase: guaD (AL522_14115).
4) Xanthine <=> Urate. Reaction R02103 (AL522_01235, AL522_01230, xdhA, xdhB, AL522_01225), as in step 7 of reaction sequence 34.

## Reaction sequence 59
1) 5-(2-Hydroxyethyl)-4-methylthiazole <=> 4-Methyl-5-(2-phosphooxyethyl)thiazole. ATP + 5-(2-Hydroxyethyl)-4-methylthiazole <=> ADP + 4-Methyl-5-(2-phosphooxyethyl)thiazole (R04448, EC 2.7.1.50). Catalysed by hydroxyethylthiazole kinase: AL522_16940.
2) New starting compound: 4-Amino-5-hydroxymethyl-2-methylpyrimidine <=> 4-Amino-2-methyl-5-(phosphooxymethyl)pyrimidine. ATP + 4-Amino-5-hydroxymethyl-2-methylpyrimidine <=> ADP + 4-Amino-2-methyl-5-(phosphooxymethyl)pyrimidine (R03471, EC 2.7.1.49). Catalysed by hydroxymethylpyrimidine/phosphomethylpyrimidine kinase: thiD (AL522_16935).
3) 4-Amino-2-methyl-5-(phosphooxymethyl)pyrimidine <=> 4-Amino-5-hydroxymethyl-2-methylpyrimidine diphosphate. ATP + 4-Amino-2-methyl-5-(phosphooxymethyl)pyrimidine <=> ADP + 4-Amino-5-hydroxymethyl-2-methylpyrimidine diphosphate (R04509, EC 2.7.4.7). Catalysed by hydroxymethylpyrimidine/phosphomethylpyrimidine kinase: thiD.
4) 4-Amino-5-hydroxymethyl-2-methylpyrimidine diphosphate + 4-Methyl-5-(2-phosphooxyethyl)thiazole <=> Thiamin monophosphate. 4-Amino-5-hydroxymethyl-2-methylpyrimidine diphosphate + 4-Methyl-5-(2-phosphooxyethyl)thiazole <=> Diphosphate + Thiamin monophosphate (R03223, EC 2.5.1.3). Catalysed by thiamine-phosphate pyrophosphorylase: AL522_05480.

## Reaction sequence 60
1) D-Glucose 1-phosphate <=> dTDP-glucose. dTTP + D-Glucose 1-phosphate <=> Diphosphate + dTDP-glucose (R02328, EC 2.7.7.24). Catalysed by glucose-1-phosphate thymidylyltransferase: rfbA (AL522_05070).
2) dTDP-glucose <=> dTDP-4-oxo-6-deoxy-D-glucose. dTDP-glucose <=> dTDP-4-oxo-6-deoxy-D-glucose + H2O (R06513, EC 4.2.1.46). Catalysed by dTDP-glucose 4,6-dehydratase: rfbB (AL522_05065).
3) dTDP-4-oxo-6-deoxy-D-glucose <=> dTDP-4-amino-4,6-dideoxy-D-galactose. dTDP-4-amino-4,6-dideoxy-D-galactose + 2-Oxoglutarate <=> dTDP-4-oxo-6-deoxy-D-glucose + L-Glutamate (R04438, EC 2.6.1.59). Catalysed by dTDP-4-amino-4,6-dideoxygalactose transaminase: AL522_05080.
4) dTDP-4-amino-4,6-dideoxy-D-galactose <=> dTDP-4-acetamido-4,6-dideoxy-alpha-D-galactose. Acetyl-CoA + dTDP-4-amino-4,6-dideoxy-D-galactose <=> CoA + dTDP-4-acetamido-4,6-dideoxy-alpha-D-galactose (R10142, EC 2.3.1.210). Catalysed by dTDP-4-amino-4,6-dideoxy-D-galactose acyltransferase: AL522_05075.

## Reaction sequence 61
1) Lycopene <=> gamma-Carotene (R05341, EC 5.5.1.19). Catalysed by lycopene beta-cyclase: crtY (AL522_02520).
2) gamma-Carotene <=> beta-Carotene (R03824, EC 5.5.1.19). Catalysed by lycopene beta-cyclase: crtY.
3) beta-Carotene => beta-Cryptoxanthin. beta-Carotene + 2 Reduced ferredoxin + H+ + Oxygen <=> beta-Cryptoxanthin + 2 Oxidized ferredoxin + H2O (R07558, EC 1.14.15.24). Catalysed by beta-carotene 3-hydroxylase: AL522_02535.
4) beta-Cryptoxanthin => Zeaxanthin. beta-Cryptoxanthin + 2 Reduced ferredoxin + H+ + Oxygen <=> Zeaxanthin + 2 Oxidized ferredoxin + H2O (R07559, EC 1.14.15.24). Catalysed by beta-carotene 3-hydroxylase: AL522_02535.

## Reaction sequence 62
1) 3-Phospho-D-glycerate <=> 3-Phosphonooxypyruvate. 3-Phospho-D-glycerate + NAD+ <=> 3-Phosphonooxypyruvate + NADH + H+ (R01513, EC 1.1.1.95). Catalysed by D-3-phosphoglycerate dehydrogenase / 2-oxoglutarate reductase: AL522_00740, AL522_01615, AL522_18840, AL522_19845.
2) 3-Phosphonooxypyruvate <=> O-Phospho-L-serine. O-Phospho-L-serine + 2-Oxoglutarate <=> 3-Phosphonooxypyruvate + L-Glutamate (R04173, EC 2.6.1.52). Catalysed by phosphoserine aminotransferase: AL522_10955.
3) O-Phospho-L-serine <=> L-Serine. O-Phospho-L-serine + H2O <=> L-Serine + Orthophosphate (R00582, EC 3.1.3.3). Catalysed by phosphoserine phosphatase: serB (AL522_07180).

## Reaction sequence 63
1) Chorismate <=> Prephenate (R01715, EC 5.4.99.5). Catalysed by chorismate mutase: AL522_03350; chorismate mutase / prephenate dehydratase: pheA (AL522_19120); chorismate mutase / prephenate dehydrogenase: tyrA (AL522_19125).
2) Prephenate <=> Phenylpyruvate. Prephenate <=> Phenylpyruvate + H2O + CO2 (R01373, EC 4.2.1.51, 4.2.1.91). Catalysed by cyclohexadienyl dehydratase: AL522_20355; chorismate mutase / prephenate dehydratase: pheA.
3) Phenylpyruvate <=> L-Phenylalanine. L-Phenylalanine + 2-Oxoglutarate <=> Phenylpyruvate + L-Glutamate (R00694, EC 2.6.1.1, 2.6.1.57, 2.6.1.9). Catalysed by aspartate aminotransferase: AL522_00705, AL522_19485; aspartate aminotransferase: AL522_11055; histidinol-phosphate aminotransferase: AL522_16655; aromatic-amino-acid transaminase: AL522_05750.

## Reaction sequence 64
1) Chorismate <=> Prephenate. Reaction R01715 (AL522_03350, pheA, tyrA), as in step 1 of reaction sequence 63.
2) Prephenate <=> 3-(4-Hydroxyphenyl)pyruvate. Prephenate + NAD+ <=> 3-(4-Hydroxyphenyl)pyruvate + CO2 + NADH + H+ (R01728, EC 1.3.1.12). Catalysed by chorismate mutase / prephenate dehydrogenase: tyrA.
3) 3-(4-Hydroxyphenyl)pyruvate <=> L-Tyrosine. L-Tyrosine + 2-Oxoglutarate <=> 3-(4-Hydroxyphenyl)pyruvate + L-Glutamate (R00734, EC 2.6.1.1, 2.6.1.57, 2.6.1.9). Catalysed by aspartate aminotransferase: AL522_00705, AL522_19485; aspartate aminotransferase: AL522_11055; histidinol-phosphate aminotransferase: AL522_16655; aromatic-amino-acid transaminase: AL522_05750.

## Reaction sequence 65
1) Dimethylallyl diphosphate + Isopentenyl diphosphate <=> Geranyl diphosphate. Dimethylallyl diphosphate + Isopentenyl diphosphate <=> Diphosphate + Geranyl diphosphate (R01658, EC 2.5.1.1). Catalysed by farnesyl diphosphate synthase: AL522_09135; geranylgeranyl diphosphate synthase, type II: AL522_02510.

The pathway described above: Metabolic pathways - Pantoea vagans FDAARGOS_160
KEGG pathway pagg01100
